Arachidonic acid metabolism in Helicobacter pylori OK113
Subsystem of Path2Models BMID000000142197, a genome-scale metabolic model of Helicobacter pylori OK113. It holds 2 reactions and 2 genes.
The model assigns no subsystems; reactions are grouped by the KEGG pathway of their KEGG reaction, so a group may be only a fragment of its pathway. Arrows are two-way because the pipeline did not curate directions.

1. Phosphatidylcholine 2-acylhydrolase, EC 3.1.1.4
   arachidonate + 1-acylglycerophosphocholine <=> a 1,2-diacyl-sn-glycero-3-phosphocholine + H2O  (intracellular)
   Genes: HPOK113_0483

2. (5-Glutamyl)-peptide:amino-acid 5-glutamyltransferase, EC 2.3.2.2
   H(+) + an L-amino acid + leukotriene C4 <=> 5-L-glutamyl amino acid + leukotriene D4  (intracellular)
   Genes: HPOK113_1080

Genes: HPOK113_0483, HPOK113_1080